Fructose and mannose metabolism in Limosilactobacillus pontis
Subsystem of Lactobacillus pontis UMB0683 21837 8 53 1 (ModelSEED/AGORA2_models), a genome-scale metabolic model of Limosilactobacillus pontis. It holds 4 reactions and 5 genes.
The model file names no subsystems; reactions are grouped by the subsystem or pathway that their identifiers have in BiGG, VMH, KEGG or MetaCyc, so a group may be only a fragment of its pathway.

- D-Fructose 6-phosphate + phosphate => Acetyl phosphate + D-Erythrose 4-phosphate + H2O in the cytoplasm. D-Fructose-6-phosphate D-erythrose-4-phosphate-lyase (EC 4.1.2.22), encoded by CK797_RS08890.
- D-Fructose 1-phosphate <=> Dihydroxyacetone phosphate + D-Glyceraldehyde in the cytoplasm. D-Fructose 1-Phosphate D-Glyceraldehyde-3-Phosphate-Lyase (EC 4.1.2.13), no gene assigned.
- H2O + mannotriose (beta-1,4) <=> D-Galactose + Melibiose in the cytoplasm. Alpha-galactosidase (EC 3.2.1.22), encoded by CK797_RS02245 or CK797_RS06650 or CK797_RS06485.
- NAD+ + D-glucitol => D-Fructose + H+ + NADH in the cytoplasm. D-Sorbitol Dehydrogenase (D-Fructose Producing) (EC 1.1.1.14, 1.1.1.15), encoded by CK797_RS05140.